# Acarbose and validamycin biosynthesis - Corynebacterium pseudotuberculosis 1/06-A
KEGG pathway cod00525
Organism: Corynebacterium pseudotuberculosis 1/06-A (Prokaryotes > Bacteria > Actinomycetota > Corynebacterium)
Projected from a reference pathway through KEGG orthologs, so not all of it need apply to this organism.
Class: Metabolism > Biosynthesis of other secondary metabolites

Reactions:
* D-Glucose 1-phosphate => dTDP-glucose. dTTP + D-Glucose 1-phosphate <=> Diphosphate + dTDP-glucose (R02328, EC 2.7.7.24). Catalysed by glucose-1-phosphate thymidylyltransferase: rfbA (Cp106_0226).
* dTDP-glucose => dTDP-4-oxo-6-deoxy-D-glucose. dTDP-glucose <=> dTDP-4-oxo-6-deoxy-D-glucose + H2O (R06513, EC 4.2.1.46). Catalysed by dTDP-glucose 4,6-dehydratase: rmlB (Cp106_0228).
